Exchange and demand reactions in Ligilactobacillus salivarius
Subsystem of Lactobacillus salivarius strain KLA002 (Tjmoutinho/Lactobacillus), a genome-scale metabolic model of Ligilactobacillus salivarius. It holds 89 reactions.

Boundary reactions, extracellular, both ways: H+; L-methionine R-oxide; Pb; Glycine; L-alanylglycine; ala-L-Thr-L; ala-L-glu-L; Salicin; Cd2+; GLUM; D-Fructose; H2O; L-Glutamate; Na+; Cu2+; Glycerol-3-phosphate; D-Mannitol; Cys-Gly; NH3; Maltose; Glycerol; Gly-Met; Phosphate; L-Methionine; Zn2+; ala-L-asp-L; Sucrose; Dulcose; Gly-Phe; D-Serine; L-Serine; D-Methionine; N-Acetyl-D-glucosamine; Butyro-betaine; Gly-Cys; Ursin; XAN; Gly-Gln; Riboflavin; Sorbitol; D-Alanine; Mg; L-Malate; D-Mannose; L-Lysine; BET; Gly-Tyr; fe3; Mn2+; Co2+; ARSENOBETAINE; L-Methionine S-oxide; 2-Oxoglutarate; Hg2+; Ala-Leu; gly-asp-L; D-Glucose; TRHL; HYXN; crotonobetaine; gly-pro-L; Gly-Leu; BIOT; O2; gly-glu-L; Ala-Gln; Uracil; met-L-ala-L; gly-asn-L; K+; Ala-His; CELB; CO2; Menaquinone 7; L-Isoleucine; Lanosterol; Sulfate; Cl-; Ca2+; PAN; L-Tryptophan; Thiamin; Nicotinamide ribonucleotide; ocdca; Heme; L-Valine; Folate; Spermidine.

Boundary reactions, cytosol, both ways: Biomass.